Roseburia intestinalis L1 82 (maitevs/proyecto_redes): Glycine and Serine Metabolism
Organism: Roseburia intestinalis
4 reactions and 4 genes.
The model file names no subsystems; reactions are grouped by the subsystem or pathway that their identifiers have in BiGG, VMH, KEGG or MetaCyc, so a group may be only a fragment of its pathway.

- 3-phosphonatooxypyruvate(3-) + L-glutamate -> 2-Oxoglutarate + O-Phospho-L-serine in the cytosol. Phosphoserine Transaminase (EC 2.6.1.52), encoded by 536231_5_1666_2_peg.
- H2O + O-Phospho-L-serine -> phosphate + L-serine in the cytosol. Phosphoserine Phosphatase (L-Serine) (EC 3.1.3.3), encoded by 536231_5_2517_4_peg.
- L-serine + 5,6,7,8-Tetrahydrofolate <-> Glycine + H2O + 5,10-Methylenetetrahydrofolate in the cytosol. Glycine Hydroxymethyltransferase, Reversible (EC 2.1.2.1), encoded by 536231_5_1162_peg.
- L-alanine + Glyoxylate -> Glycine + Pyruvate in the cytosol. Alanine glyoxylate aminotransferase (irreversible) (EC 2.6.1.44), encoded by 536231_5_peg_2717.